Pyrimidine synthesis in Clostridium clostridioforme 90B1
Subsystem of AGORA2 Clostridium clostridioforme 90B1, a genome-scale metabolic model of Clostridium clostridioforme 90B1, version 2.01. It holds 22 reactions and 20 genes.

1. Carbamoyl-Phosphate Synthase (Glutamine-Hydrolysing), EC 6.3.5.5
   2 ATP + L-glutamine + H2O + Bicarbonate → 2 ADP + Carbamoyl phosphate + L-glutamate + 2 H+ + phosphate  (cytosol)
   Genes: 999409.3.1968_1.peg or 999409.3.1969_4.peg
   Rhea 18636; KEGG R00575; MetaNetX MNXR96485

2. aspartate carbamoyltransferase, EC 2.1.3.2
   L-aspartate + Carbamoyl phosphate → N-Carbamoyl-L-aspartate + H+ + phosphate  (cytosol)
   Genes: 999409.3.3966_5.peg
   Rhea 20016; KEGG R01397; MetaNetX MNXR96080

3. Dihydroorotase, EC 3.5.2.3
   (S)-dihydroorotate + H2O ⇌ N-Carbamoyl-L-aspartate + H+  (cytosol)
   Genes: 999409.3.4208_6.peg or 999409.3.5673_6.peg
   Rhea 24299; KEGG R01993; MetaNetX MNXR97428

4. CTP Synthase (Glutamine), EC 6.3.4.2
   ATP + L-glutamine + H2O + UTP → ADP + CTP + L-glutamate + 2 H+ + phosphate  (cytosol)
   Genes: 999409.3.2003_19.peg
   Rhea 26429; KEGG R00573; MetaNetX MNXR96945

5. Fumarate dependent DHORD, EC 1.3.98.1
   (S)-dihydroorotate + Fumarate → Orotate + Succinate  (cytosol)
   Genes: 999409.3.5676_8.peg or 999409.3.5677_9.peg

6. Orotidine-5-phosphate pyrophosphate phosphoribosyltransferase, EC 2.4.2.10
   Orotate + 5-Phospho-alpha-D-ribose 1-diphosphate → Orotidine 5-phosphate + Diphosphate  (cytosol)
   Genes: 999409.3.326_13.peg
   MetaNetX MNXR69599

7. Orotidine-5-Phosphate Decarboxylase, EC 4.1.1.23
   H+ + Orotidine 5-phosphate → CO2 + UMP  (cytosol)
   Genes: 999409.3.323_14.peg
   Rhea 11599; KEGG R00965; MetaNetX MNXR102190

8. Uridine Kinase (ATP:Uridine), EC 2.7.1.213, 2.7.1.48
   ATP + Uridine → ADP + H+ + UMP  (cytosol)
   Genes: HMPREF1086_RS16400 or HMPREF1086_RS01590
   KEGG R00964; MetaNetX MNXR105162

9. cytidine kinase (dCTP:Cytidine), EC 2.7.1.48
   Cytidine + dCTP → CMP + dCDP + H+  (cytosol)
   Genes: HMPREF1086_RS01590
   MetaNetX MNXR73903

10. cytidine kinase (dUTP:Cytidine), EC 2.7.1.48
   Cytidine + dUTP → CMP + dUDP + H+  (cytosol)
   Genes: HMPREF1086_RS01590
   MetaNetX MNXR73904

11. cytidine kinase (dATP:Cytidine), EC 2.7.1.48
   Cytidine + dATP → CMP + dADP + H+  (cytosol)
   Genes: HMPREF1086_RS01590
   MetaNetX MNXR59265

12. cytidine kinase (dGTP:Cytidine), EC 2.7.1.48
   Cytidine + dGTP → CMP + dGDP + H+  (cytosol)
   Genes: HMPREF1086_RS01590
   MetaNetX MNXR73843

13. cytidine kinase (dTTP:Cytidine), EC 2.7.1.48
   Cytidine + dTTP → CMP + dTDP + H+  (cytosol)
   Genes: HMPREF1086_RS01590
   MetaNetX MNXR73844

14. uridine kinase (GTP:Uridine), EC 2.7.1.48
   GTP + Uridine → GDP + H+ + UMP  (cytosol)
   Genes: HMPREF1086_RS16400 or HMPREF1086_RS01590
   KEGG R00968; MetaNetX MNXR105163

15. uridine kinase (ITP:Uridine), EC 2.7.1.48
   ITP(3-) + Uridine → H+ + IDP(3-) + UMP  (cytosol)
   Genes: HMPREF1086_RS16400 or HMPREF1086_RS01590
   KEGG R00970; MetaNetX MNXR105164

16. uridine kinase (UTP:Uridine), EC 2.7.1.48
   Uridine + UTP → H+ + UDP + UMP  (cytosol)
   Genes: HMPREF1086_RS01590
   MetaNetX MNXR73712

17. uridine kinase (dCTP:Uridine), EC 2.7.1.48
   dCTP + Uridine → dCDP + H+ + UMP  (cytosol)
   Genes: HMPREF1086_RS01590
   MetaNetX MNXR73895

18. uridine kinase (dUTP:Uridine), EC 2.7.1.48
   dUTP + Uridine → dUDP + H+ + UMP  (cytosol)
   Genes: HMPREF1086_RS01590
   MetaNetX MNXR73896

19. uridine kinase (dATP:Uridine), EC 2.7.1.48
   dATP + Uridine → dADP + H+ + UMP  (cytosol)
   Genes: HMPREF1086_RS01590
   MetaNetX MNXR59266

20. uridine kinase (dGTP:Uridine), EC 2.7.1.48
   dGTP + Uridine → dGDP + H+ + UMP  (cytosol)
   Genes: HMPREF1086_RS01590
   MetaNetX MNXR73814

21. uridine kinase (dTTP:Uridine), EC 2.7.1.48
   dTTP + Uridine → dTDP + H+ + UMP  (cytosol)
   Genes: HMPREF1086_RS01590
   MetaNetX MNXR73845

22. yUMP synthetase, EC 4.2.1.70
   alpha-D-Ribose 5-phosphate + uracil ⇌ H2O + Pseudouridine 5-phosphate  (cytosol)
   Genes: (HMPREF1086_RS14810 and (HMPREF1086_RS07590 or WP_002587397.1 or HMPREF1086_RS14915)) or (HMPREF1086_RS05020 and (HMPREF1086_RS17490 or HMPREF1086_RS03315) and unknown gene and HMPREF1086_RS05040 and unknown genes
   MetaNetX MNXR70083

Genes: 999409.3.3966_5.peg, 999409.3.1968_1.peg, 999409.3.1969_4.peg, 999409.3.2003_19.peg, 999409.3.5676_8.peg, 999409.3.5677_9.peg, 999409.3.4208_6.peg, 999409.3.5673_6.peg, 999409.3.323_14.peg, 999409.3.326_13.peg, HMPREF1086_RS16400, HMPREF1086_RS01590, HMPREF1086_RS14810, HMPREF1086_RS07590, WP_002587397.1, HMPREF1086_RS14915, HMPREF1086_RS05020, HMPREF1086_RS17490, HMPREF1086_RS03315, HMPREF1086_RS05040